Salinibacter ruber DSM 13855 (ModelSEED/ProjectNotebooks): Glyoxylate and dicarboxylate metabolism
Organism: Salinibacter ruber DSM 13855
6 reactions and 4 genes.
The model file names no subsystems; reactions are grouped by the subsystem or pathway that their identifiers have in BiGG, VMH, KEGG or MetaCyc, so a group may be only a fragment of its pathway.

1. glycolaldehyde:NAD+ oxidoreductase, EC 1.2.1.21
   H2O + Glycolaldehyde + NAD <-> NADH + Glycolate + 2 H+  (cytosol)
   Genes: GAP

2. Glycolate:NADP+ oxidoreductase, EC 1.1.1.26, 1.1.1.79
   Glycolate + NADP <-> NADPH + Glyoxalate + H+  (cytosol)
   Genes: peg_603

3. Isocitrate glyoxylate-lyase, EC 4.1.3.1
   Isocitrate <-> Glyoxalate + Succinate  (cytosol)
   Genes: GAP

4. Glycolate:NAD+ oxidoreductase, EC 1.1.1.26, 1.1.1.29, 1.1.99.14
   NAD + Glycolate <-> Glyoxalate + NADH + H+  (cytosol)
   Genes: peg_603

5. 2-Phosphoglycolate phosphohydrolase, EC 3.1.3.18
   H2O + 2-Phosphoglycolate -> Phosphate + Glycolate + H+  (cytosol)
   Genes: peg_2118

6. hydrogen-peroxide:hydrogen-peroxide oxidoreductase, EC 1.11.1.21, 1.11.1.6
   2 H2O2 -> 2 H2O + O2  (cytosol)
   Genes: peg_2275

Genes: GAP, peg_603, peg_2118, peg_2275